One subsystem of MAG1 (Sahak212/metabolic_models), a genome-scale metabolic model of an organism or community that the file does not name: 7 reactions and 8 genes.

1. Acetyl-CoA:acetyl-CoA C-acetyltransferase, EC 2.3.1.16, 2.3.1.9
   2 Acetyl-CoA ⇌ CoA + Acetoacetyl-CoA  (cytosol)
   Genes: gnl_Prokka_MAG1_2_891687_890530
   KEGG R00238; MetaNetX MNXR95194

2. Ethanol:NADP+ oxidoreductase, EC 1.1.1.2
   NADP + Ethanol ⇌ H+ + NADPH + Acetaldehyde  (cytosol)
   Genes: gnl_Prokka_MAG1_2_1454243_1453176
   KEGG R00746; MetaNetX MNXR95726

3. Glycerol:NADP+ oxidoreductase, EC 1.1.1.2
   NADP + Glycerol ⇌ H+ + NADPH + D-Glyceraldehyde  (cytosol)
   Genes: gnl_Prokka_MAG1_2_1454243_1453176
   KEGG R01041; MetaNetX MNXR95711

4. butanoyl-CoA:acetyl-CoA C-butanoyltransferase, EC 2.3.1.16
   Acetyl-CoA + Butyryl-CoA ⇌ CoA + 3-Oxohexanoyl-CoA  (cytosol)
   Genes: gnl_Prokka_MAG1_2_891687_890530
   KEGG R01177; MetaNetX MNXR95196

5. indole-3-ethanol:NADP+ oxidoreductase, EC 1.1.1.2
   NADP + Tryptophol ⇌ H+ + NADPH + Indoleacetaldehyde  (cytosol)
   Genes: gnl_Prokka_MAG1_2_1454243_1453176
   KEGG R02680; MetaNetX MNXR107662

6. 6-Hydroxyhexanoate:NADP+ oxidoreductase, EC 1.1.1.2
   NADP + 6-Hydroxyhexanoate ⇌ H+ + NADPH + 6-Oxohexanoate  (cytosol)
   Genes: gnl_Prokka_MAG1_2_1454243_1453176
   KEGG R05231; MetaNetX MNXR109407

7. pyruvate ferredoxin oxidoreductase, EC 1.2.7.1
   H+ + CO2 + Acetyl-CoA + 2 Reducedferredoxin ⇌ Pyruvate + CoA + 2 Oxidizedferredoxin  (cytosol)
   Genes: (gnl_Prokka_MAG1_2_1409650_1408541 or gnl_Prokka_MAG1_2_2387654_2388802) and (gnl_Prokka_MAG1_2_2388152_2389720 or gnl_Prokka_MAG1_2_1409973_1409647) and gnl_Prokka_MAG1_2_1408545_1408021 and gnl_Prokka_MAG1_2_596590_597669

Genes: gnl_Prokka_MAG1_2_891687_890530, gnl_Prokka_MAG1_2_1454243_1453176, gnl_Prokka_MAG1_2_1409650_1408541, gnl_Prokka_MAG1_2_2387654_2388802, gnl_Prokka_MAG1_2_2388152_2389720, gnl_Prokka_MAG1_2_1409973_1409647, gnl_Prokka_MAG1_2_1408545_1408021, gnl_Prokka_MAG1_2_596590_597669

Subsystem: pyruvate fermentation to butanol I